One subsystem of filtered-Reactions.tbl (DriesClose/Validation-PaRMMoSaHN), a genome-scale metabolic model of an organism or community that the file does not name: 30 reactions and 11 genes.

1. 2,5-dioxopentanoate:NADP+ 5-oxidoreductase, EC 1.2.1.26
   H2O + NADP + 2,5-Dioxopentanoate <=> 2 H+ + 2-Oxoglutarate + NADPH  (cytosol)
   Genes: HFBJIN_04055 or HFBJIN_10130 or HFBJIN_11770 or HFBJIN_13430 or HFBJIN_25270

2. Acetaldehyde:NAD+ oxidoreductase, EC 1.2.1.5
   H2O + NAD + Acetaldehyde => 2 H+ + NADH + Acetate  (cytosol)
   Genes: HFBJIN_04055 or HFBJIN_10130 or HFBJIN_11770 or HFBJIN_13430 or HFBJIN_25270

3. 3-aminopropanal:NAD+ oxidoreductase, EC 1.2.1.19, 1.5.1.35
   2 H+ + NADH + beta-Alanine <=> H2O + NAD + 3-Aminopropanal  (cytosol)
   Genes: HFBJIN_04055 or HFBJIN_10130 or HFBJIN_11770 or HFBJIN_13430 or HFBJIN_25270

4. hexadecanoyl-CoA:NADP+ trans-2-oxidoreductase, EC 1.3.1.8
   H+ + NADPH + (2E)-Hexadecenoyl-CoA => NADP + Palmitoyl-CoA  (cytosol)
   Genes: HFBJIN_14920

5. D-Glyceraldehyde:NAD+ oxidoreductase, EC 1.2.1.3, 1.1.1.70
   H2O + NAD + D-Glyceraldehyde => 2 H+ + NADH + Glycerate  (cytosol)
   Genes: HFBJIN_04055 or HFBJIN_10130 or HFBJIN_11770 or HFBJIN_13430 or HFBJIN_25270

6. 4-Aminobutyraldehyde:NAD+ oxidoreductase, EC 1.2.1.3, 1.1.1.70
   H2O + NADP + 4-Aminobutanal => 2 H+ + NADPH + GABA  (cytosol)
   Genes: HFBJIN_04055 or HFBJIN_10130 or HFBJIN_11770 or HFBJIN_13430 or HFBJIN_25270

7. hexadecanal:NADP+ delta2-oxidoreductase, EC 1.3.1.27
   H+ + NADPH + 2-trans-Hexadecenal => NADP + Hexadecanal  (cytosol)
   Genes: HFBJIN_02175 or HFBJIN_04615 or HFBJIN_04645 or HFBJIN_06815 or HFBJIN_13345

8. 4-aminobutanal:NAD+ 1-oxidoreductase, EC 1.2.1.19, 1.5.1.35
   H2O + NAD + 4-Aminobutanal => 2 H+ + NADH + GABA  (cytosol)
   Genes: HFBJIN_04055 or HFBJIN_10130 or HFBJIN_11770 or HFBJIN_13430 or HFBJIN_25270

9. Indole-3-acetaldehyde:NAD+ oxidoreductase, EC 1.2.1.3, 1.1.1.70
   H2O + NAD + Indoleacetaldehyde <=> 2 H+ + NADH + Indoleacetate  (cytosol)
   Genes: HFBJIN_04055 or HFBJIN_10130 or HFBJIN_11770 or HFBJIN_13430 or HFBJIN_25270

10. 2-Propyn-1-al:NAD+ oxidoreductase, EC 1.2.1.3, 1.1.1.70
   H2O + NAD + 2-Propyn-1-al <=> 2 H+ + NADH + Propynoate  (cytosol)
   Genes: HFBJIN_04055 or HFBJIN_10130 or HFBJIN_11770 or HFBJIN_13430 or HFBJIN_25270

11. D-Glucuronolactone:NAD+ oxidoreductase, EC 1.2.1.3, 1.1.1.70
   2 H2O + NAD + Glucurone => 3 H+ + NADH + D-Glucarate  (cytosol)
   Genes: HFBJIN_04055 or HFBJIN_10130 or HFBJIN_11770 or HFBJIN_13430 or HFBJIN_25270

12. 4-Trimethylammoniobutanal:NAD+ 1-oxidoreductase, EC 1.2.1.47
   H2O + NAD + 4-Trimethylammoniobutanal <=> 2 H+ + NADH + gamma-butyrobetaine  (cytosol)
   Genes: HFBJIN_04055 or HFBJIN_10130 or HFBJIN_11770 or HFBJIN_13430 or HFBJIN_25270

13. 3,4-Dihydroxyphenylacetaldehyde:NAD+ oxidoreductase, EC 1.2.1.29
   H2O + NAD + Protocatechuatealdehyde <=> 2 H+ + NADH + Homoprotocatechuate  (cytosol)
   Genes: HFBJIN_04055 or HFBJIN_10130 or HFBJIN_11770 or HFBJIN_13430 or HFBJIN_25270

14. trans-Oct-2-enoyl-CoA reductase, EC 1.3.1.8
   H+ + NADPH + (2E)-Octenoyl-CoA => NADP + Octanoyl-CoA  (cytosol)
   Genes: HFBJIN_14920

15. trans-Dodec-2-enoyl-CoA reductase, EC 1.3.1.8
   H+ + NADPH + (2E)-Dodecenoyl-CoA => NADP + Lauroyl-CoA  (cytosol)
   Genes: HFBJIN_14920

16. (S)-Methylmalonate semialdehyde:NAD+ oxidoreductase, EC 1.2.1.3, 1.1.1.70
   H2O + NAD + 3-Oxo-2-methylpropanoate <=> 2 H+ + NADH + Methylmalonate  (cytosol)
   Genes: HFBJIN_04055 or HFBJIN_10130 or HFBJIN_11770 or HFBJIN_13430 or HFBJIN_25270

17. trans-Tetradec-2-enoyl-CoA reductase, EC 1.3.1.8
   H+ + NADPH + (2E)-Tetradecenoyl-CoA => NADP + Myristoyl-CoA  (cytosol)
   Genes: HFBJIN_14920

18. Imidazole acetaldehyde:NAD+ oxidoreductase, EC 1.2.1.3, 1.1.1.70
   H2O + NAD + Imidazole acetaldehyde <=> 2 H+ + NADH + 4-Imidazoleacetate  (cytosol)
   Genes: HFBJIN_04055 or HFBJIN_10130 or HFBJIN_11770 or HFBJIN_13430 or HFBJIN_25270

19. 3alpha,7alpha-Dihydroxy-5beta-cholestan-26-al:NAD+ oxidoreductase, EC 1.2.1.3, 1.1.1.70
   H2O + NAD + 3alpha,7alpha-Dihydroxy-5beta-cholestan-26-al <=> 2 H+ + NADH + 3alpha,7alpha-Dihydroxy-5beta-cholestanate  (cytosol)
   Genes: HFBJIN_04055 or HFBJIN_10130 or HFBJIN_11770 or HFBJIN_13430 or HFBJIN_25270

20. trans-Dec-2-enoyl-CoA reductase, EC 1.3.1.8
   H+ + NADPH + (2E)-Decenoyl-CoA => NADP + Decanoyl-CoA  (cytosol)
   Genes: HFBJIN_14920

21. 3,4-Dihydroxymandelaldehyde:NAD+ oxidoreductase, EC 1.2.1.5
   H2O + NAD + 3,4-Dihydroxymandelaldehyde <=> 2 H+ + NADH + Dihydroxymandelic acid  (cytosol)
   Genes: HFBJIN_04055 or HFBJIN_10130 or HFBJIN_11770 or HFBJIN_13430 or HFBJIN_25270

22. 3-Methoxy-4-hydroxyphenylglycolaldehyde:NAD+ oxidoreductase, EC 1.2.1.5
   H2O + NAD + 3-Methoxy-4-hydroxyphenylglycolaldehyde <=> 2 H+ + NADH + Vanillylmandelic acid  (cytosol)
   Genes: HFBJIN_04055 or HFBJIN_10130 or HFBJIN_11770 or HFBJIN_13430 or HFBJIN_25270

23. 5-Hydroxyindoleacetaldehyde:NAD+ oxidoreductase, EC 1.2.1.3, 1.1.1.70
   H2O + NAD + 5-Hydroxyindoleacetaldehyde <=> 2 H+ + NADH + 5-Hydroxyindoleacetate  (cytosol)
   Genes: HFBJIN_04055 or HFBJIN_10130 or HFBJIN_11770 or HFBJIN_13430 or HFBJIN_25270

24. N4-Acetylaminobutanal:NAD+ oxidoreductase, EC 1.2.1.3, 1.1.1.70
   H2O + NAD + N4-Acetylaminobutanal <=> 2 H+ + NADH + 4-Acetamidobutanoate  (cytosol)
   Genes: HFBJIN_04055 or HFBJIN_10130 or HFBJIN_11770 or HFBJIN_13430 or HFBJIN_25270

25. Chloroacetaldehyde:NAD+ oxidoreductase, EC 1.2.1.3, 1.1.1.70
   H2O + NAD + 2-Chloroethanal <=> 2 H+ + NADH + Chloroacetic acid  (cytosol)
   Genes: HFBJIN_04055 or HFBJIN_10130 or HFBJIN_11770 or HFBJIN_13430 or HFBJIN_25270

26. Aldehyde:NAD+ oxidoreductase, EC 1.2.1.3, 1.1.1.70
   H2O + NAD + Perillaldehyde <=> 2 H+ + NADH + Perillic acid  (cytosol)
   Genes: HFBJIN_04055 or HFBJIN_10130 or HFBJIN_11770 or HFBJIN_13430 or HFBJIN_25270

27. trans-Hex-2-enoyl-CoA reductase, EC 1.3.1.8
   H+ + NADPH + (2E)-Hexenoyl-CoA => NADP + Hexanoyl-CoA  (cytosol)
   Genes: HFBJIN_14920

28. 1-octanal dehydrogenase (NAD+), EC 1.2.1.3, 1.1.1.70
   H2O + NAD + octanal <=> 2 H+ + NADH + octanoate  (cytosol)
   Genes: HFBJIN_04055 or HFBJIN_10130 or HFBJIN_11770 or HFBJIN_13430 or HFBJIN_25270

29. fatty aldehyde dehydrogenase, EC 1.2.1.3, 1.1.1.70
   H2O + NAD + 1-Octanal <=> 2 H+ + NADH + octanoate  (cytosol)
   Genes: HFBJIN_04055 or HFBJIN_10130 or HFBJIN_11770 or HFBJIN_13430 or HFBJIN_25270

30. 3-Butyn-1-al:NAD+ oxidoreductase, EC 1.2.1.3, 1.1.1.70
   H2O + NAD + 3-Butyn-1-al <=> 2 H+ + NADH + 3-Butynoate  (cytosol)
   Genes: HFBJIN_04055 or HFBJIN_10130 or HFBJIN_11770 or HFBJIN_13430 or HFBJIN_25270

Subsystem: sphingosine and sphingosine-1-phosphate metabolism